2-Oxocarboxylic acid metabolism - Sporosarcina ureilytica
KEGG pathway surl01210
Organism: Sporosarcina ureilytica (Prokaryotes > Bacteria > Bacilli > Sporosarcina)
The steps and any description are KEGG's general ones. This genome's genes are matched to them by orthology.
Class: Pathway map

## Valine/isoleucine biosynthesis, pyruvate => valine / 2-oxobutanoate => isoleucine (module M00019, complete in this genome)
1. Pyruvate => (S)-2-Acetolactate. (S)-2-Acetolactate + CO2 <=> 2 Pyruvate (R00226, EC 2.2.1.6). Catalysed by acetolactate synthase I/II/III large subunit: BI350_16245; acetolactate synthase I/III small subunit: BI350_16240.
2. (S)-2-Acetolactate <=> 3-Hydroxy-3-methyl-2-oxobutanoic acid (R05071, EC 1.1.1.86). Catalysed by ketol-acid reductoisomerase: BI350_16235.
3. 3-Hydroxy-3-methyl-2-oxobutanoic acid => (R)-2,3-Dihydroxy-3-methylbutanoate. (R)-2,3-Dihydroxy-3-methylbutanoate + NADP+ <=> 3-Hydroxy-3-methyl-2-oxobutanoic acid + NADPH + H+ (R04440, EC 1.1.1.86). Catalysed by ketol-acid reductoisomerase: BI350_16235.
- Alternative to steps 2-3: (S)-2-Acetolactate => (R)-2,3-Dihydroxy-3-methylbutanoate. (R)-2,3-Dihydroxy-3-methylbutanoate + NADP+ <=> (S)-2-Acetolactate + NADPH + H+ (R04439, EC 1.1.1.86). Catalysed by ketol-acid reductoisomerase: BI350_16235.
4. (R)-2,3-Dihydroxy-3-methylbutanoate => 3-Methyl-2-oxobutanoic acid. (R)-2,3-Dihydroxy-3-methylbutanoate <=> 3-Methyl-2-oxobutanoic acid + H2O (R04441, EC 4.2.1.9). Catalysed by dihydroxy-acid dehydratase: BI350_05780, BI350_05785.
5. 3-Methyl-2-oxobutanoic acid <=> L-Valine. L-Valine + 2-Oxoglutarate <=> 3-Methyl-2-oxobutanoic acid + L-Glutamate (R01214, EC 2.6.1.42). Catalysed by branched-chain amino acid aminotransferase: BI350_11585.
6. New starting compound: 2-Oxobutanoate => (S)-2-Aceto-2-hydroxybutanoate. Pyruvate + 2-Oxobutanoate <=> (S)-2-Aceto-2-hydroxybutanoate + CO2 (R08648, EC 2.2.1.6). Catalysed by acetolactate synthase I/II/III large subunit: BI350_16245; acetolactate synthase I/III small subunit: BI350_16240.
7. (S)-2-Aceto-2-hydroxybutanoate <=> (R)-3-Hydroxy-3-methyl-2-oxopentanoate (R05069, EC 1.1.1.86). Catalysed by ketol-acid reductoisomerase: BI350_16235.
8. (R)-3-Hydroxy-3-methyl-2-oxopentanoate => (R)-2,3-Dihydroxy-3-methylpentanoate. (R)-2,3-Dihydroxy-3-methylpentanoate + NADP+ <=> (R)-3-Hydroxy-3-methyl-2-oxopentanoate + NADPH + H+ (R05068, EC 1.1.1.86). Catalysed by ketol-acid reductoisomerase: BI350_16235.
9. (R)-2,3-Dihydroxy-3-methylpentanoate => (S)-3-Methyl-2-oxopentanoic acid. (R)-2,3-Dihydroxy-3-methylpentanoate <=> (S)-3-Methyl-2-oxopentanoic acid + H2O (R05070, EC 4.2.1.9). Catalysed by dihydroxy-acid dehydratase: BI350_05780, BI350_05785.
10. (S)-3-Methyl-2-oxopentanoic acid <=> L-Isoleucine. L-Isoleucine + 2-Oxoglutarate <=> (S)-3-Methyl-2-oxopentanoic acid + L-Glutamate (R02199, EC 2.6.1.42). Catalysed by branched-chain amino acid aminotransferase: BI350_11585.

## Citrate cycle, first carbon oxidation, oxaloacetate => 2-oxoglutarate (module M00010, complete in this genome)
1. Oxaloacetate + Acetyl-CoA => Citrate. Citrate + CoA <=> Acetyl-CoA + H2O + Oxaloacetate (R00351, EC 2.3.3.5). Catalysed by 2-methylcitrate synthase: BI350_06570.
2. Citrate => Isocitrate. Citrate <=> cis-Aconitate + H2O (R01325, EC 4.2.1.3). Catalysed by aconitate hydratase A / 2-methylisocitrate dehydratase: BI350_09640. Then: Isocitrate <=> cis-Aconitate + H2O (R01900, EC 4.2.1.3). Catalysed by aconitate hydratase A / 2-methylisocitrate dehydratase: BI350_09640. Alternatively: Citrate <=> Isocitrate (R01324, EC 4.2.1.3). Catalysed by aconitate hydratase A / 2-methylisocitrate dehydratase: BI350_09640.
3. Isocitrate => 2-Oxoglutarate. Isocitrate + NADP+ <=> Oxalosuccinate + NADPH + H+ (R01899, EC 1.1.1.42). Catalysed by isocitrate dehydrogenase: BI350_06575. Then: Oxalosuccinate <=> 2-Oxoglutarate + CO2 (R00268, EC 1.1.1.42). Catalysed by isocitrate dehydrogenase: BI350_06575. Alternatively: Isocitrate + NADP+ <=> 2-Oxoglutarate + CO2 + NADPH + H+ (R00267, EC 1.1.1.42). Catalysed by isocitrate dehydrogenase: BI350_06575.

## Isoleucine biosynthesis, pyruvate => 2-oxobutanoate (module M00535, partly present)
1. Pyruvate => (R)-2-Methylmalate. Reaction R07399. No gene is listed for this step.
2. (R)-2-Methylmalate => 2-Methylmaleate. (R)-2-Methylmalate <=> 2-Methylmaleate + H2O (R03896, EC 4.2.1.35). Catalysed by 3-isopropylmalate/(R)-2-methylmalate dehydratase large subunit: BI350_07590, BI350_16220; 3-isopropylmalate/(R)-2-methylmalate dehydratase small subunit: BI350_07585, BI350_16215.
3. 2-Methylmaleate => D-erythro-3-Methylmalate. 2-Methylmaleate + H2O <=> D-erythro-3-Methylmalate (R03898, EC 4.2.1.35). Catalysed by 3-isopropylmalate/(R)-2-methylmalate dehydratase large subunit: BI350_07590, BI350_16220; 3-isopropylmalate/(R)-2-methylmalate dehydratase small subunit: BI350_07585, BI350_16215.
4. D-erythro-3-Methylmalate => 2-Oxobutanoate. 2-Oxobutanoate + CO2 + NADH + H+ <=> D-erythro-3-Methylmalate + NAD+ (R00994, EC 1.1.1.85). Catalysed by 3-isopropylmalate dehydrogenase: BI350_16225.

## Leucine biosynthesis, 2-oxoisovalerate => 2-oxoisocaproate (module M00432, partly present)
1. 3-Methyl-2-oxobutanoic acid + Acetyl-CoA => alpha-Isopropylmalate. Reaction R01213. No gene is listed for this step.
2. alpha-Isopropylmalate => (2R,3S)-3-Isopropylmalate. alpha-Isopropylmalate <=> 2-Isopropylmaleate + H2O (R03968, EC 4.2.1.33). Catalysed by 3-isopropylmalate/(R)-2-methylmalate dehydratase large subunit: BI350_07590, BI350_16220; 3-isopropylmalate/(R)-2-methylmalate dehydratase small subunit: BI350_07585, BI350_16215. Then: (2R,3S)-3-Isopropylmalate <=> 2-Isopropylmaleate + H2O (R04001, EC 4.2.1.33). Catalysed by 3-isopropylmalate/(R)-2-methylmalate dehydratase large subunit: BI350_07590, BI350_16220; 3-isopropylmalate/(R)-2-methylmalate dehydratase small subunit: BI350_07585, BI350_16215.
3. (2R,3S)-3-Isopropylmalate => 4-Methyl-2-oxopentanoate. (2R,3S)-3-Isopropylmalate + NAD+ <=> (2S)-2-Isopropyl-3-oxosuccinate + NADH + H+ (R04426, EC 1.1.1.85). Catalysed by 3-isopropylmalate dehydrogenase: BI350_16225. Then: 4-Methyl-2-oxopentanoate + CO2 <=> (2S)-2-Isopropyl-3-oxosuccinate (R01652). Non-enzymatic.

## Further reactions
- L-Aspartate => 4-Phospho-L-aspartate. ATP + L-Aspartate <=> ADP + 4-Phospho-L-aspartate (R00480, EC 2.7.2.4). Catalysed by aspartate kinase: BI350_01055, BI350_06940, BI350_13055.
- 4-Phospho-L-aspartate => L-Aspartate 4-semialdehyde. L-Aspartate 4-semialdehyde + Orthophosphate + NADP+ <=> 4-Phospho-L-aspartate + NADPH + H+ (R02291, EC 1.2.1.11). Catalysed by aspartate-semialdehyde dehydrogenase: BI350_12225.
- Links 2-Oxoglutarate + L-Phenylalanine and L-Glutamate + Phenylpyruvate. L-Phenylalanine + 2-Oxoglutarate <=> Phenylpyruvate + L-Glutamate (R00694, EC 2.6.1.1). Catalysed by aspartate aminotransferase: BI350_11190.
- Links 2-Oxoglutarate + L-Tyrosine and L-Glutamate + 3-(4-Hydroxyphenyl)pyruvate. L-Tyrosine + 2-Oxoglutarate <=> 3-(4-Hydroxyphenyl)pyruvate + L-Glutamate (R00734, EC 2.6.1.1). Catalysed by aspartate aminotransferase: BI350_11190.
- 2-Oxoglutarate => Succinyl-CoA. 2-Oxoglutarate + CoA + NAD+ <=> Succinyl-CoA + CO2 + NADH + H+ (R08549, EC 1.2.1.105). Catalysed by 2-oxoglutarate dehydrogenase E1 component: BI350_09240; dihydrolipoyl dehydrogenase: BI350_09835, BI350_13185.
- 2-Oxoadipate => Glutaryl-CoA. 2-Oxoadipate + CoA + NAD+ <=> Glutaryl-CoA + CO2 + NADH + H+ (R01933, EC 1.2.1.-). Catalysed by dihydrolipoyl dehydrogenase: BI350_09835, BI350_13185.
- Pyruvate => Acetyl-CoA. Pyruvate + CoA + NAD+ <=> Acetyl-CoA + CO2 + NADH + H+ (R00209, EC 1.2.1.104). Catalysed by pyruvate dehydrogenase E1 component subunit alpha: BI350_13200; pyruvate dehydrogenase E1 component subunit beta: BI350_13195; dihydrolipoyl dehydrogenase: BI350_09835, BI350_13185.
- 3-Methyl-2-oxobutanoic acid => 2-Methylpropanoyl-CoA. 3-Methyl-2-oxobutanoic acid + CoA + NAD+ <=> 2-Methylpropanoyl-CoA + CO2 + NADH + H+ (R01210, EC 1.2.1.25). Catalysed by 2-oxoisovalerate dehydrogenase E1 component subunit alpha: BI350_09830; 2-oxoisovalerate dehydrogenase E1 component subunit beta: BI350_09825; dihydrolipoyl dehydrogenase: BI350_09835, BI350_13185; 2-oxoisovalerate dehydrogenase E2 component (dihydrolipoyl transacylase): BI350_09820.
- 2-Oxobutanoate <=> (S)-2-Aminobutanoate. (S)-2-Aminobutanoate + 2-Oxoglutarate <=> 2-Oxobutanoate + L-Glutamate (R10991, EC 2.6.1.42). Catalysed by branched-chain amino acid aminotransferase: BI350_11585.
- (S)-3-Methyl-2-oxopentanoic acid => (S)-2-Methylbutanoyl-CoA. (S)-3-Methyl-2-oxopentanoic acid + CoA + NAD+ <=> (S)-2-Methylbutanoyl-CoA + CO2 + NADH + H+ (R03171, EC 1.2.1.25). Catalysed by 2-oxoisovalerate dehydrogenase E1 component subunit alpha: BI350_09830; 2-oxoisovalerate dehydrogenase E1 component subunit beta: BI350_09825; dihydrolipoyl dehydrogenase: BI350_09835, BI350_13185; 2-oxoisovalerate dehydrogenase E2 component (dihydrolipoyl transacylase): BI350_09820.
- Oxaloacetate <=> L-Aspartate. L-Aspartate + 2-Oxoglutarate <=> Oxaloacetate + L-Glutamate (R00355, EC 2.6.1.1). Catalysed by aspartate aminotransferase: BI350_11190.
- alpha-Isopropylmalate => (2R,3S)-3-Isopropylmalate. (2R,3S)-3-Isopropylmalate <=> alpha-Isopropylmalate (R10170, EC 4.2.1.33). Catalysed by 3-isopropylmalate/(R)-2-methylmalate dehydratase large subunit: BI350_07590, BI350_16220; 3-isopropylmalate/(R)-2-methylmalate dehydratase small subunit: BI350_07585, BI350_16215.
- (2R,3S)-3-Isopropylmalate => 4-Methyl-2-oxopentanoate. (2R,3S)-3-Isopropylmalate + NAD+ <=> 4-Methyl-2-oxopentanoate + CO2 + NADH + H+ (R10052, EC 1.1.1.85). Catalysed by 3-isopropylmalate dehydrogenase: BI350_16225.
- 4-Methyl-2-oxopentanoate <=> L-Leucine. L-Leucine + 2-Oxoglutarate <=> 4-Methyl-2-oxopentanoate + L-Glutamate (R01090, EC 2.6.1.42). Catalysed by branched-chain amino acid aminotransferase: BI350_11585.
- 4-Methyl-2-oxopentanoate => 3-Methylbutanoyl-CoA. 4-Methyl-2-oxopentanoate + CoA + NAD+ <=> 3-Methylbutanoyl-CoA + CO2 + NADH + H+ (R01651, EC 1.2.1.25). Catalysed by 2-oxoisovalerate dehydrogenase E1 component subunit alpha: BI350_09830; 2-oxoisovalerate dehydrogenase E1 component subunit beta: BI350_09825; dihydrolipoyl dehydrogenase: BI350_09835, BI350_13185; 2-oxoisovalerate dehydrogenase E2 component (dihydrolipoyl transacylase): BI350_09820.
- 2-(2'-Methylthio)ethylmalic acid <=> 3-(2'-Methylthio)ethylmalic acid (R08620, EC 4.2.1.170). Catalysed by 3-isopropylmalate/(R)-2-methylmalate dehydratase large subunit: BI350_07590, BI350_16220.
- Links 2-Oxo-5-methylthiopentanoic acid and Homomethionine. 2-Oxo-5-methylthiopentanoic acid + L-Amino acid <=> Homomethionine + 2-Oxo acid (R08622, EC 2.6.1.-). Catalysed by branched-chain amino acid aminotransferase: BI350_11585.
- 2-(3'-Methylthio)propylmalic acid <=> 3-(3'-Methylthio)propylmalic acid (R08624, EC 4.2.1.170). Catalysed by 3-isopropylmalate/(R)-2-methylmalate dehydratase large subunit: BI350_07590, BI350_16220.
- Links 2-Oxo-6-methylthiohexanoic acid and Dihomomethionine. 2-Oxo-6-methylthiohexanoic acid + L-Amino acid <=> Dihomomethionine + 2-Oxo acid (R08626, EC 2.6.1.-). Catalysed by branched-chain amino acid aminotransferase: BI350_11585.
- 2-(4'-Methylthio)butylmalic acid <=> 3-(4'-Methylthio)butylmalic acid (R08628, EC 4.2.1.170). Catalysed by 3-isopropylmalate/(R)-2-methylmalate dehydratase large subunit: BI350_07590, BI350_16220.
- 2-(5'-Methylthio)pentylmalic acid <=> 3-(5'-Methylthio)pentylmalic acid (R08634, EC 4.2.1.170). Catalysed by 3-isopropylmalate/(R)-2-methylmalate dehydratase large subunit: BI350_07590, BI350_16220.
- 2-(6'-Methylthio)hexylmalic acid <=> 3-(6'-Methylthio)hexylmalic acid (R08641, EC 4.2.1.170). Catalysed by 3-isopropylmalate/(R)-2-methylmalate dehydratase large subunit: BI350_07590, BI350_16220.
- 2-(7'-Methylthio)heptylmalic acid <=> 3-(7'-Methylthio)heptylmalic acid (R08645, EC 4.2.1.170). Catalysed by 3-isopropylmalate/(R)-2-methylmalate dehydratase large subunit: BI350_07590, BI350_16220.

## Modules complete in this genome
- Valine/isoleucine biosynthesis, pyruvate => valine / 2-oxobutanoate => isoleucine (M00019)
- Citrate cycle, first carbon oxidation, oxaloacetate => 2-oxoglutarate (M00010)
